Organism: Saccharomyces cerevisiae
Category: Metabolic

Reactions
1. Hydrogen Ion + Glycerone phosphate + NADPH => NADP + Glycerol 3-phosphate
2. (2E)-Hexadecenoyl-CoA + Glycerol 3-phosphate => Coenzyme A + 1-palmitoylglycerol 3-phosphate; catalysed by Glycerol-3-phosphate O-acyltransferase (GPT2, SCT1)
3. Palmityl-CoA + 1-palmitoylglycerol 3-phosphate => Coenzyme A + PA(16:1(9Z)/16:1(11Z)); catalysed by oleoyl-CoA: lysophosphatidate acyltransferase (LOA1, ALE1, TGL4, SLC1, TGL5)
4. Transport: PA(16:1(9Z)/16:1(11Z)) [Endoplasmic Reticulum] => PA(16:1(9Z)/16:1(11Z)) [Mitochondrial Outer Membrane]; transporter: ERMES COMPLEX (MMM1, MDM12, MDM10, MDM34)
5. Transport: PA(16:1(9Z)/16:1(11Z)) [Mitochondrial Outer Membrane] => PA(16:1(9Z)/16:1(11Z)) [Inner Membrane]; transporter: Ups1/Mdm35p heterodimer (UPS1, MDM35)
6. Cytidine triphosphate + Hydrogen Ion + PA(16:1(9Z)/16:1(11Z)) => CDP-DG(16:1(9Z)/16:1(11Z)) + Pyrophosphate; catalysed by Phosphatidate cytidylyltransferase (CDS1, TAM41); EC 2.7.7.41
7. CDP-DG(16:1(9Z)/16:1(11Z)) + Glycerol 3-phosphate => Cytidine monophosphate + Hydrogen Ion + PGP(16:1(9Z)/16:1(11Z)); catalysed by CDP-diacylglycerol--glycerol-3-phosphate 3-phosphatidyltransferase (PGS1); EC 2.7.8.5
8. Water + PGP(16:1(9Z)/16:1(11Z)) => Phosphate + PG(16:1(9Z)/16:1(11Z)); catalysed by Phosphatidylglycerophosphatase GEP4, mitochondrial (GEP4); EC 3.1.3.27
9. CDP-DG(16:1(9Z)/22:0) + PG(16:1(9Z)/16:1(11Z)) => Cytidine monophosphate + Hydrogen Ion + CL(16:1(9Z)/16:1(11Z)/16:1(9Z)/22:0); catalysed by Cardiolipin synthase (CMP-forming) (CRD1); EC 2.7.8.41
10. CL(16:1(9Z)/16:1(11Z)/16:1(9Z)/22:0) => CL(16:1(9Z)/16:1(11Z)/16:1(9Z)/22:0) (the change is not specified)
11. CL(16:1(9Z)/16:1(11Z)/16:1(9Z)/22:0) => 1-MLCL(0:0/16:0/16:0/16:0); catalysed by lipase Cldp1 (CENPK1137D_3078)
12. 1-MLCL(0:0/16:0/16:0/16:0) => 2-MLCL(16:0/16:0/16:0/0:0)
13. 2-MLCL(16:0/16:0/16:0/0:0) => 2-MLCL(16:0/16:0/16:0/0:0) (the change is not specified)
14. 2-MLCL(16:0/16:0/16:0/0:0) => CL(16:1(9Z)/16:1(11Z)/16:1(9Z)/22:0); catalysed by transacylase Taz1p (CENPK1137D_1833)

Proteins
Glycerol-3-phosphate O-acyltransferase 2 (GPT2, P36148); Glycerol-3-phosphate O-acyltransferase 1 (SCT1, P32784); acyl-CoA:lyso-phospholipid acyltransferase (ALE1, Q08548); Probable 1-acyl-sn-glycerol-3-phosphate acyltransferase (SLC1, P33333); Lipase 4 (TGL4, P36165); Lysophosphatidic acid:oleoyl-CoA acyltransferase 1 (LOA1, Q06508); Lipase 5 (TGL5, Q12043); CDP-diacylglycerol--glycerol-3-phosphate 3-phosphatidyltransferase (PGS1, P25578); Phosphatidate cytidylyltransferase, mitochondrial (TAM41, P53230); Phosphatidylglycerophosphatase GEP4, mitochondrial (GEP4, P38812); Protein UPS1, mitochondrial (UPS1, Q05776); Mitochondrial distribution and morphology protein 34 (MDM34, P53083); Phosphatidate cytidylyltransferase (CDS1, P38221); Mitochondrial distribution and morphology protein 35 (MDM35, O60200); Maintenance of mitochondrial morphology protein 1 (MMM1, P41800); Mitochondrial distribution and morphology protein 10 (MDM10, P18409); Mitochondrial distribution and morphology protein 12 (MDM12, Q92328); Cardiolipin synthase (CMP-forming) (CRD1, Q07560); lipase Cldp1 (CENPK1137D_3078, N1P9W4); transacylase Taz1p (CENPK1137D_1833, N1NWI7)

Metabolites
(2E)-Hexadecenoyl-CoA; 1-MLCL(0:0/16:0/16:0/16:0); 1-palmitoylglycerol 3-phosphate; 2-MLCL(16:0/16:0/16:0/0:0); CDP-DG(16:1(9Z)/16:1(11Z)); CDP-DG(16:1(9Z)/22:0); CL(16:1(9Z)/16:1(11Z)/16:1(9Z)/22:0); Coenzyme A; Cytidine monophosphate; Cytidine triphosphate; Glycerol 3-phosphate; Glycerone phosphate; Hydrogen Ion; NADP; NADPH; PA(16:1(9Z)/16:1(11Z)); PG(16:1(9Z)/16:1(11Z)); PGP(16:1(9Z)/16:1(11Z)); Palmityl-CoA; Phosphate; Pyrophosphate; Water

Description
The biosynthesis of cardiolipin (CL) begins in the endoplasmic reticulum. Glycerone phosphate interacts with an NADPH resulting in the release of NADP and glycerol 3-phosphate. Glycerol 3-phosphate reacts with glycerol-3-phosphate O-acyltransferase resulting in the release of 1-acyl-sn-glycerol 3-phosphate (lysophosphatidic acid or LysoPA). The resulting compound reacts with an acyl-CoA via lysophosphatidate acyltransferase, resulting in the release of a phosphatidic acid (PA or 1,2-diacyl-sn-glycerol 3-phosphate). Phosphatidic acid is transported to the mitochondrial outer membrane. Once in, it gets transported into the mitochondrial inner membrane. The phosphatidic acid reacts with cytidine triphosphate through a phosphatidate cytidyltransferase resulting in the release of a CDP-diacylglycerol (CDP-DG). The resulting compound reacts with a glycerol 3-phosphate through a CDP-diacylglycerol-glycerol-3-phosphate 3-phosphatidyltransferase resulting in the release of cytidine monophosphate and phosphatidylglycerophosphate (PGP). PGP reacts with phosphatidylglycerophosphatase GEP4 resulting in the release of phosphatidylglycerol (PG). PG reacts with a CDP-DG through a cardiolipin synthase resulting in the release of CL and cytidine monophosphate. Cardiolipin remodelling begins with the removal of an acyl chain to form 1-monolysocardiolipin (1-MLCL) via the lipase Cld1p. This is followed by the enzyme Taz1p transferring an acyl chain from a phospholipid (e.g. phosphatidylcholine) to reform cardiolipin.

References
PMID 24184646

Pathway: Cardiolipin Biosynthesis CL(16:1(9Z)/16:1(11Z)/16:1(9Z)/22:0) (SMP0011950, PW012808)